# Aminobenzoate degradation - Halomonas sp. XH26
KEGG pathway haxh00627
Organism: Halomonas sp. XH26 (Prokaryotes > Bacteria > other Gammaproteobacteria > Halomonas)
The steps and any description are KEGG's general ones. This genome's genes are matched to them by orthology.
Only part of this genome's gene assignments is listed here.
Class: Metabolism > Xenobiotics biodegradation and metabolism

[Anthranilate degradation, anthranilate => catechol (module M00637, complete in this genome)]
1. Anthranilate => Catechol. Anthranilate + Oxygen + NADH + H+ <=> Catechol + Ammonia + CO2 + NAD+ (R00823, EC 1.14.12.1). Catalysed by anthranilate 1,2-dioxygenase (deaminating, decarboxylating) large subunit: antA (J4377_18285); anthranilate 1,2-dioxygenase (deaminating, decarboxylating) small subunit: antB (J4377_18280); anthranilate 1,2-dioxygenase reductase component: antC (J4377_18275). Alternatively: Anthranilate + Oxygen + NADPH + H+ <=> Catechol + Ammonia + CO2 + NADP+ (R00825, EC 1.14.12.1). Catalysed by anthranilate 1,2-dioxygenase (deaminating, decarboxylating) large subunit: antA; anthranilate 1,2-dioxygenase (deaminating, decarboxylating) small subunit: antB; anthranilate 1,2-dioxygenase reductase component: antC.

[Further reactions]
  Benzoyl phosphate => Benzoate. Benzoyl phosphate + H2O <=> Benzoate + Orthophosphate (R01421, EC 3.6.1.7). Catalysed by acylphosphatase: yccX (J4377_09165).
  Benzamide => Benzoate. Benzamide + H2O <=> Benzoate + Ammonia (R05590, EC 3.5.1.4). Catalysed by amidase: J4377_11370.
  3-Hydroxy-5-oxohexanoate => 3-Hydroxy-5-oxohexanoyl-CoA. 3-Hydroxy-5-oxohexanoate + Acetyl-CoA <=> 3-Hydroxy-5-oxohexanoyl-CoA + Acetate (R07832, EC 2.8.3.8). Catalysed by acetate CoA/acetoacetate CoA-transferase alpha subunit: J4377_01450.

[Modules complete in this genome]
  Anthranilate degradation, anthranilate => catechol (M00637)
